Pseudomonas_fluorescens_SBW25_SEED_model (auz107/DS_Lab): Propanoate metabolism
Organism: Pseudomonas fluorescens
8 reactions and 9 genes.
The model file names no subsystems; reactions are grouped by the subsystem or pathway that their identifiers have in BiGG, VMH, KEGG or MetaCyc, so a group may be only a fragment of its pathway.

1. (2S,3R)-3-Hydroxybutane-1,2,3-tricarboxylate hydro-lyase (rxn03061_c0), EC 4.2.1.99
   Methylisocitrate ⇌ cis-2-Methylaconitate + H2O  (cytosol_0)
   Genes: kb|g.392.peg.2349

2. 2-Hydroxybutane-1,2,3-tricarboxylate hydro-lyase (rxn03060_c0), EC 4.2.1.79
   2-Methylcitrate ⇌ cis-2-Methylaconitate + H2O  (cytosol_0)
   Genes: kb|g.392.peg.4076 or kb|g.392.peg.4777

3. Propinol adenylate:CoA ligase (AMP-forming) (rxn00675_c0), EC 6.2.1.17
   CoA + Propionyladenylate → Propionyl-CoA + AMP  (cytosol_0)
   Genes: kb|g.392.peg.4528 or kb|g.392.peg.1585 or kb|g.392.peg.4907

4. Propanoate:CoA ligase (ADP-forming) (rxn00669_c0), EC 6.2.1.13
   ATP + Propionate + CoA ⇌ Propionyl-CoA + Phosphate + ADP  (cytosol_0)
   Genes: unknown gene and (kb|g.392.peg.4528 or kb|g.392.peg.1585 or kb|g.392.peg.4907)

5. acetyl-CoA:phosphate acetyltransferase (rxn00670_c0), EC 2.3.1.8
   Propionyl-CoA + H+ + Phosphate ⇌ Propionyl phosphate + CoA  (cytosol_0)
   Genes: kb|g.392.peg.6073

6. 2-Methylcitrate oxaloacetate-lyase (rxn00679_c0), EC 4.1.3.31
   Propionyl-CoA + Oxaloacetate + H2O → H+ + CoA + 2-Methylcitrate  (cytosol_0)
   Genes: kb|g.392.peg.4380

7. Propanoate:CoA ligase (AMP-forming) (rxn00986_c0), EC 6.2.1.17
   PPi + Propionyladenylate → H+ + ATP + Propionate  (cytosol_0)
   Genes: kb|g.392.peg.4528 or kb|g.392.peg.1585 or kb|g.392.peg.4907

8. (2S,3R)-3-Hydroxybutane-1,2,3-tricarboxylate pyruvate-lyase (rxn00289_c0), EC 4.1.3.30
   Methylisocitrate ⇌ Succinate + Pyruvate  (cytosol_0)
   Genes: kb|g.392.peg.4513

Genes: kb|g.392.peg.2349, kb|g.392.peg.4528, kb|g.392.peg.1585, kb|g.392.peg.4907, kb|g.392.peg.4076, kb|g.392.peg.4777, kb|g.392.peg.6073, kb|g.392.peg.4513, kb|g.392.peg.4380